Pathway: Quorum sensing - Bifidobacterium breve NCFB 2258
KEGG pathway bbrn02024
Organism: Bifidobacterium breve NCFB 2258 (Prokaryotes > Bacteria > Actinomycetota > Bifidobacterium)
Derived from the reference map by orthology, which does not show that the pathway is active here.
Class: Cellular Processes > Cellular community - prokaryotes

Interactions and regulation (reference wiring, genes placed by orthology)
  B2258_0493 [luxS] is linked to R-THMF (relation type not given).

Genes
  B2258_0493: Autoinducer-2 production protein luxS [K07173; EC 4.4.1.21]
  B2258_1065: Anthranilate synthase component I [K01657; EC 4.1.3.27]
  B2258_1705: 3-deoxy-7-phosphoheptulonate synthase [K01626; EC 2.5.1.54]
  B2258_1706: 3-deoxy-7-phosphoheptulonate synthase, Phe-sensitive [K01626; EC 2.5.1.54]
  B2258_0304: Solute binding protein of ABC transporter system [K02055]
  B2258_0306: Permease protein of ABC transporter system [K02053]
  B2258_0305: Permease protein of ABC transporter system [K02054]
  B2258_0307: ATP-binding protein of ABC transporter system [K02052]
  B2258_1458: Leucine-, isoleucine-, valine-, threonine-, and alanine-binding protein [K01999]
  B2258_1457: Branched-chain amino acid transport system permease protein livH [K01997]
  B2258_1456: Branched-chain amino acid transport system permease protein livM [K01998]
  B2258_1455: Branched-chain amino acid transport ATP-binding protein livG [K01995]
  B2258_1454: Branched-chain amino acid transport ATP-binding protein livF [K01996]
  B2258_0455: Fused Hypothetical protein with a fibronectin type III domain and MoxR protein [K20276]
  B2258_1430: long chain fatty acid CoA ligase [K01897; EC 6.2.1.3]
  B2258_1076: Long-chain-fatty-acid--CoA ligase [K01897; EC 6.2.1.3]
  B2258_0384: Long-chain-fatty-acid--CoA ligase [K01897; EC 6.2.1.3]
  B2258_0887: Long-chain-fatty-acid--CoA ligase [K01897; EC 6.2.1.3]
  B2258_0439: Transcription regulator, crp family [K10914]
  B2258_0514: Solute-binding protein of ABC transporter system for peptides [K15580]
  B2258_1178: Oligopeptide-binding protein oppA [K15580]
  B2258_0905: Solute binding protein of ABC transporter system for peptides [K15580]
  B2258_1177: Oligopeptide transport system permease protein oppB [K15581]
  B2258_1176: Oligopeptide transport system permease protein oppC [K15582]
  B2258_1175: Oligopeptide transport ATP-binding protein oppD [K10823, K15583]
  B2258_0485: Solute-binding protein of ABC transporter system for peptides [K02035]
  B2258_0142: Oligopeptide-binding protein oppA [K02035]
  B2258_0276: Solute binding protein of ABC transporter system for peptides [K02035]
  B2258_0486: Permease protein of ABC transporter system for peptides [K02033]
  B2258_0143: Oligopeptide transport system permease protein oppB [K02033]
  B2258_0487: Permease protein of ABC transporter system for peptides [K02034]
  B2258_0144: fusion between oligopeptide transport permease oppC and ATP-binding protein oppD [K02031]
  B2258_0488: ATP-binding protein of ABC transporter system for peptides [K02031]
  B2258_0489: ATP-binding protein of ABC transporter system for peptides [K02032]
  B2258_0145: Oligopeptide transport ATP-binding protein oppF [K02032]
  B2258_1929: Inner membrane protein (Preprotein translocase subunit YidC) [K03217]
  B2258_1750: Protein translocase subunit secE [K03073]
  B2258_0961: Protein translocase subunit secG [K03075]
  B2258_1635: Protein translocase subunit secY [K03076]
  B2258_0980: Protein translocase subunit YajC [K03210]
  B2258_1151: Protein translocase subunit secA [K03070; EC 7.4.2.8]
  B2258_0220: Cell division protein ftsY [K03110]
  B2258_0352: Signal recognition particle, subunit FFH/SRP54 [K03106; EC 3.6.5.4]
  B2258_1503: hypothetical protein [K20482]
